One subsystem of Lactobacillus paracasei NRIC 1981 (Tjmoutinho/Lactobacillus), a genome-scale metabolic model of Lacticaseibacillus paracasei NRIC 1981: 11 reactions and 8 genes.
The model file names no subsystems; reactions are grouped by the subsystem or pathway that their identifiers have in BiGG, VMH, KEGG or MetaCyc, so a group may be only a fragment of its pathway.

reaction | equation | compartment | EC | gene rule | PMID
CoA:apo-[acyl-carrier-protein] pantetheinephosphotransferase | CoA + apo-ACP ⇌ Adenosine 3-5-bisphosphate + ACP | cytosol | 2.7.8.-, 2.7.8.7 | 1435040_._3_._peg_._2537 | -
ATP:pantothenate 4'-phosphotransferase | ATP + PAN ⇌ ADP + H+ + 4-phosphopantothenate | cytosol | 2.7.1.33 | 1435040_._3_._peg_._2889 or 1435040_._3_._peg_._2889 | -
(R)-4'-Phosphopantothenate:L-cysteine ligase | CTP + L-Cysteine + 4-phosphopantothenate → PPi + CMP + 2 H+ + (R)-4'-Phosphopantothenoyl-L-cysteine | cytosol | 6.3.2.5 | 1435040_._3_._peg_._903 | -
ATP:pantothenate 4'-phosphotransferase | ATP + N-Pantothenoylcysteine ⇌ ADP + H+ + (R)-4'-Phosphopantothenoyl-L-cysteine | cytosol | 2.7.1.33 | 1435040_._3_._peg_._2889 | -
N-[(R)-4'-Phosphopantothenoyl]-L-cysteine carboxy-lyase | H+ + (R)-4'-Phosphopantothenoyl-L-cysteine → CO2 + Phosphopantetheine | cytosol | 4.1.1.36 | 1435040_._3_._peg_._903 and 1435040_._3_._peg_._903 | -
ATP:pantetheine-4'-phosphate adenylyltransferase | ATP + Phosphopantetheine ⇌ PPi + Dephospho-CoA | cytosol | 2.7.7.3 | 1435040_._3_._peg_._467 | -
ATP:dephospho-CoA 3'-phosphotransferase | ATP + Dephospho-CoA → ADP + CoA + H+ | cytosol | 2.7.1.24 | 1435040_._3_._peg_._835 | -
ATP:pantothenate 4'-phosphotransferase | ATP + Pantetheine ⇌ ADP + H+ + Phosphopantetheine | cytosol | 2.7.1.33, 2.7.1.34 | 1435040_._3_._peg_._2889 | -
(R)-4'-Phosphopantothenate:L-cysteine ligase | ATP + L-Cysteine + 4-phosphopantothenate → PPi + AMP + 2 H+ + (R)-4'-Phosphopantothenoyl-L-cysteine | cytosol | 6.3.2.5, 6.3.2.51 | 1435040_._3_._peg_._903 | -
(R)-Pantoate:NADP+ 2-oxidoreductase | NADP + Pantoate ⇌ NADPH + H+ + 2-Dehydropantoate | cytosol | 1.1.1.169 | 1435040_._3_._peg_._1095 or 1435040_._3_._peg_._1095 | -
5,10-Methylenetetrahydrofolate:3-methyl-2-oxobutanoate hydroxymethyltransferase | H2O + 3-Methyl-2-oxobutanoate + 5-10-Methylenetetrahydrofolate ⇌ Tetrahydrofolate + 2-Dehydropantoate | cytosol | 2.1.2.11 | 1435040_._3_._peg_._18 or 1435040_._3_._peg_._775 | -

Genes: 1435040_._3_._peg_._903, 1435040_._3_._peg_._835, 1435040_._3_._peg_._467, 1435040_._3_._peg_._2537, 1435040_._3_._peg_._2889, 1435040_._3_._peg_._1095, 1435040_._3_._peg_._18, 1435040_._3_._peg_._775

Subsystem: Pantothenate and CoA biosynthesis